Exchange and demand reactions in an organism or community that the file does not name (part 3 of 7)
Subsystem of modelKMX_SOD (edkerk/pcSecYeastSpecies), a genome-scale metabolic model of an organism or community that the file does not name. It holds 10906 reactions.

Boundary reactions, cytoplasm, leaves the system: r 1316 1 fwd complex; r 1316 1 rvs complex; r 1316 2 fwd complex; r 1316 2 rvs complex; r 1317 1 fwd complex; r 1317 1 rvs complex; r 1317 2 fwd complex; r 1317 2 rvs complex; r 1318 1 complex; r 1318 10 complex; r 1318 11 complex; r 1318 12 complex; r 1318 13 complex; r 1318 14 complex; r 1318 15 complex; r 1318 16 complex; r 1318 17 complex; r 1318 18 complex; r 1318 19 complex; r 1318 2 complex; r 1318 20 complex; r 1318 21 complex; r 1318 22 complex; r 1318 23 complex; r 1318 24 complex; r 1318 25 complex; r 1318 26 complex; r 1318 27 complex; r 1318 28 complex; r 1318 29 complex; r 1318 3 complex; r 1318 4 complex; r 1318 5 complex; r 1318 6 complex; r 1318 7 complex; r 1318 8 complex; r 1318 9 complex; r 1319 10 fwd complex; r 1319 10 rvs complex; r 1319 11 fwd complex; r 1319 11 rvs complex; r 1319 12 fwd complex; r 1319 12 rvs complex; r 1319 13 fwd complex; r 1319 13 rvs complex; r 1319 14 fwd complex; r 1319 14 rvs complex; r 1319 15 fwd complex; r 1319 15 rvs complex; r 1319 16 fwd complex; r 1319 16 rvs complex; r 1319 17 fwd complex; r 1319 17 rvs complex; r 1319 18 fwd complex; r 1319 18 rvs complex; r 1319 19 fwd complex; r 1319 19 rvs complex; r 1319 1 fwd complex; r 1319 1 rvs complex; r 1319 20 fwd complex; r 1319 20 rvs complex; r 1319 21 fwd complex; r 1319 21 rvs complex; r 1319 22 fwd complex; r 1319 22 rvs complex; r 1319 23 fwd complex; r 1319 23 rvs complex; r 1319 24 fwd complex; r 1319 24 rvs complex; r 1319 25 fwd complex; r 1319 25 rvs complex; r 1319 26 fwd complex; r 1319 26 rvs complex; r 1319 27 fwd complex; r 1319 27 rvs complex; r 1319 28 fwd complex; r 1319 28 rvs complex; r 1319 29 fwd complex; r 1319 29 rvs complex; r 1319 2 fwd complex; r 1319 2 rvs complex; r 1319 3 fwd complex; r 1319 3 rvs complex; r 1319 4 fwd complex; r 1319 4 rvs complex; r 1319 5 fwd complex; r 1319 5 rvs complex; r 1319 6 fwd complex; r 1319 6 rvs complex; r 1319 7 fwd complex; r 1319 7 rvs complex; r 1319 8 fwd complex; r 1319 8 rvs complex; r 1319 9 fwd complex; r 1319 9 rvs complex; r 1320 1 complex; r 1320 2 complex; r 1320 3 complex; r 1320 4 complex; r 1320 5 complex; r 1320 6 complex; r 1321 10 fwd complex; r 1321 10 rvs complex; r 1321 11 fwd complex; r 1321 11 rvs complex; r 1321 12 fwd complex; r 1321 12 rvs complex; r 1321 13 fwd complex; r 1321 13 rvs complex; r 1321 14 fwd complex; r 1321 14 rvs complex; r 1321 15 fwd complex; r 1321 15 rvs complex; r 1321 16 fwd complex; r 1321 16 rvs complex; r 1321 17 fwd complex; r 1321 17 rvs complex; r 1321 18 fwd complex; r 1321 18 rvs complex; r 1321 19 fwd complex; r 1321 19 rvs complex; r 1321 1 fwd complex; r 1321 1 rvs complex; r 1321 20 fwd complex; r 1321 20 rvs complex; r 1321 21 fwd complex; r 1321 21 rvs complex; r 1321 22 fwd complex; r 1321 22 rvs complex; r 1321 23 fwd complex; r 1321 23 rvs complex; r 1321 24 fwd complex; r 1321 24 rvs complex; r 1321 25 fwd complex; r 1321 25 rvs complex; r 1321 2 fwd complex; r 1321 2 rvs complex; r 1321 3 fwd complex; r 1321 3 rvs complex; r 1321 4 fwd complex; r 1321 4 rvs complex; r 1321 5 fwd complex; r 1321 5 rvs complex; r 1321 6 fwd complex; r 1321 6 rvs complex; r 1321 7 fwd complex; r 1321 7 rvs complex; r 1321 8 fwd complex; r 1321 8 rvs complex; r 1321 9 fwd complex.
Boundary reactions, cytoplasm, leaves the system: r 1321 9 rvs complex; r 1322 1 complex; r 1322 10 complex; r 1322 11 complex; r 1322 12 complex; r 1322 13 complex; r 1322 14 complex; r 1322 15 complex; r 1322 2 complex; r 1322 3 complex; r 1322 4 complex; r 1322 5 complex; r 1322 6 complex; r 1322 7 complex; r 1322 8 complex; r 1322 9 complex; r 1323 10 fwd complex; r 1323 10 rvs complex; r 1323 11 fwd complex; r 1323 11 rvs complex; r 1323 12 fwd complex; r 1323 12 rvs complex; r 1323 13 fwd complex; r 1323 13 rvs complex; r 1323 14 fwd complex; r 1323 14 rvs complex; r 1323 15 fwd complex; r 1323 15 rvs complex; r 1323 16 fwd complex; r 1323 16 rvs complex; r 1323 17 fwd complex; r 1323 17 rvs complex; r 1323 18 fwd complex; r 1323 18 rvs complex; r 1323 19 fwd complex; r 1323 19 rvs complex; r 1323 1 fwd complex; r 1323 1 rvs complex; r 1323 20 fwd complex; r 1323 20 rvs complex; r 1323 21 fwd complex; r 1323 21 rvs complex; r 1323 22 fwd complex; r 1323 22 rvs complex; r 1323 23 fwd complex; r 1323 23 rvs complex; r 1323 24 fwd complex; r 1323 24 rvs complex; r 1323 25 fwd complex; r 1323 25 rvs complex; r 1323 2 fwd complex; r 1323 2 rvs complex; r 1323 3 fwd complex; r 1323 3 rvs complex; r 1323 4 fwd complex; r 1323 4 rvs complex; r 1323 5 fwd complex; r 1323 5 rvs complex; r 1323 6 fwd complex; r 1323 6 rvs complex; r 1323 7 fwd complex; r 1323 7 rvs complex; r 1323 8 fwd complex; r 1323 8 rvs complex; r 1323 9 fwd complex; r 1323 9 rvs complex; r 1324 10 fwd complex; r 1324 10 rvs complex; r 1324 11 fwd complex; r 1324 11 rvs complex; r 1324 12 fwd complex; r 1324 12 rvs complex; r 1324 13 fwd complex; r 1324 13 rvs complex; r 1324 14 fwd complex; r 1324 14 rvs complex; r 1324 15 fwd complex; r 1324 15 rvs complex; r 1324 16 fwd complex; r 1324 16 rvs complex; r 1324 17 fwd complex; r 1324 17 rvs complex; r 1324 18 fwd complex; r 1324 18 rvs complex; r 1324 19 fwd complex; r 1324 19 rvs complex; r 1324 1 fwd complex; r 1324 1 rvs complex; r 1324 20 fwd complex; r 1324 20 rvs complex; r 1324 21 fwd complex; r 1324 21 rvs complex; r 1324 22 fwd complex; r 1324 22 rvs complex; r 1324 23 fwd complex; r 1324 23 rvs complex; r 1324 24 fwd complex; r 1324 24 rvs complex; r 1324 25 fwd complex; r 1324 25 rvs complex; r 1324 2 fwd complex; r 1324 2 rvs complex; r 1324 3 fwd complex; r 1324 3 rvs complex; r 1324 4 fwd complex; r 1324 4 rvs complex; r 1324 5 fwd complex; r 1324 5 rvs complex; r 1324 6 fwd complex; r 1324 6 rvs complex; r 1324 7 fwd complex; r 1324 7 rvs complex; r 1324 8 fwd complex; r 1324 8 rvs complex; r 1324 9 fwd complex; r 1324 9 rvs complex; r 1325 complex; r 1326 10 fwd complex; r 1326 10 rvs complex; r 1326 11 fwd complex; r 1326 11 rvs complex; r 1326 12 fwd complex; r 1326 12 rvs complex; r 1326 13 fwd complex; r 1326 13 rvs complex; r 1326 14 fwd complex; r 1326 14 rvs complex; r 1326 15 fwd complex; r 1326 15 rvs complex; r 1326 1 fwd complex; r 1326 1 rvs complex; r 1326 2 fwd complex; r 1326 2 rvs complex; r 1326 3 fwd complex; r 1326 3 rvs complex; r 1326 4 fwd complex; r 1326 4 rvs complex; r 1326 5 fwd complex; r 1326 5 rvs complex; r 1326 6 fwd complex; r 1326 6 rvs complex; r 1326 7 fwd complex; r 1326 7 rvs complex; r 1326 8 fwd complex; r 1326 8 rvs complex; r 1326 9 fwd complex; r 1326 9 rvs complex; r 1327 1 complex; r 1327 10 complex; r 1327 11 complex.
Boundary reactions, cytoplasm, leaves the system: r 1327 12 complex; r 1327 13 complex; r 1327 14 complex; r 1327 15 complex; r 1327 16 complex; r 1327 17 complex; r 1327 18 complex; r 1327 19 complex; r 1327 2 complex; r 1327 20 complex; r 1327 21 complex; r 1327 22 complex; r 1327 23 complex; r 1327 24 complex; r 1327 25 complex; r 1327 26 complex; r 1327 27 complex; r 1327 28 complex; r 1327 29 complex; r 1327 3 complex; r 1327 4 complex; r 1327 5 complex; r 1327 6 complex; r 1327 7 complex; r 1327 8 complex; r 1327 9 complex; r 1328 complex; r 1329 1 complex; r 1329 2 complex; r 1329 3 complex; r 1329 4 complex; r 1329 5 complex; r 1329 6 complex; r 1330 1 complex; r 1330 10 complex; r 1330 11 complex; r 1330 12 complex; r 1330 13 complex; r 1330 14 complex; r 1330 15 complex; r 1330 16 complex; r 1330 17 complex; r 1330 18 complex; r 1330 19 complex; r 1330 2 complex; r 1330 20 complex; r 1330 21 complex; r 1330 22 complex; r 1330 23 complex; r 1330 24 complex; r 1330 25 complex; r 1330 26 complex; r 1330 27 complex; r 1330 28 complex; r 1330 29 complex; r 1330 3 complex; r 1330 4 complex; r 1330 5 complex; r 1330 6 complex; r 1330 7 complex; r 1330 8 complex; r 1330 9 complex; r 1331 10 fwd complex; r 1331 10 rvs complex; r 1331 11 fwd complex; r 1331 11 rvs complex; r 1331 12 fwd complex; r 1331 12 rvs complex; r 1331 13 fwd complex; r 1331 13 rvs complex; r 1331 14 fwd complex; r 1331 14 rvs complex; r 1331 15 fwd complex; r 1331 15 rvs complex; r 1331 16 fwd complex; r 1331 16 rvs complex; r 1331 17 fwd complex; r 1331 17 rvs complex; r 1331 18 fwd complex; r 1331 18 rvs complex; r 1331 19 fwd complex; r 1331 19 rvs complex; r 1331 1 fwd complex; r 1331 1 rvs complex; r 1331 20 fwd complex; r 1331 20 rvs complex; r 1331 21 fwd complex; r 1331 21 rvs complex; r 1331 22 fwd complex; r 1331 22 rvs complex; r 1331 23 fwd complex; r 1331 23 rvs complex; r 1331 24 fwd complex; r 1331 24 rvs complex; r 1331 25 fwd complex; r 1331 25 rvs complex; r 1331 2 fwd complex; r 1331 2 rvs complex; r 1331 3 fwd complex; r 1331 3 rvs complex; r 1331 4 fwd complex; r 1331 4 rvs complex; r 1331 5 fwd complex; r 1331 5 rvs complex; r 1331 6 fwd complex; r 1331 6 rvs complex; r 1331 7 fwd complex; r 1331 7 rvs complex; r 1331 8 fwd complex; r 1331 8 rvs complex; r 1331 9 fwd complex; r 1331 9 rvs complex; r 1332 1 complex; r 1332 10 complex; r 1332 11 complex; r 1332 12 complex; r 1332 13 complex; r 1332 14 complex; r 1332 15 complex; r 1332 16 complex; r 1332 17 complex; r 1332 18 complex; r 1332 19 complex; r 1332 2 complex; r 1332 20 complex; r 1332 21 complex; r 1332 22 complex; r 1332 23 complex; r 1332 24 complex; r 1332 3 complex; r 1332 4 complex; r 1332 5 complex; r 1332 6 complex; r 1332 7 complex; r 1332 8 complex; r 1332 9 complex; r 1333 1 complex; r 1333 2 complex; r 1334 10 fwd complex; r 1334 10 rvs complex; r 1334 11 fwd complex; r 1334 11 rvs complex; r 1334 12 fwd complex; r 1334 12 rvs complex; r 1334 13 fwd complex; r 1334 13 rvs complex; r 1334 14 fwd complex; r 1334 14 rvs complex; r 1334 15 fwd complex; r 1334 15 rvs complex.
Boundary reactions, cytoplasm, leaves the system: r 1334 16 fwd complex; r 1334 16 rvs complex; r 1334 17 fwd complex; r 1334 17 rvs complex; r 1334 18 fwd complex; r 1334 18 rvs complex; r 1334 19 fwd complex; r 1334 19 rvs complex; r 1334 1 fwd complex; r 1334 1 rvs complex; r 1334 20 fwd complex; r 1334 20 rvs complex; r 1334 21 fwd complex; r 1334 21 rvs complex; r 1334 22 fwd complex; r 1334 22 rvs complex; r 1334 23 fwd complex; r 1334 23 rvs complex; r 1334 24 fwd complex; r 1334 24 rvs complex; r 1334 25 fwd complex; r 1334 25 rvs complex; r 1334 2 fwd complex; r 1334 2 rvs complex; r 1334 3 fwd complex; r 1334 3 rvs complex; r 1334 4 fwd complex; r 1334 4 rvs complex; r 1334 5 fwd complex; r 1334 5 rvs complex; r 1334 6 fwd complex; r 1334 6 rvs complex; r 1334 7 fwd complex; r 1334 7 rvs complex; r 1334 8 fwd complex; r 1334 8 rvs complex; r 1334 9 fwd complex; r 1334 9 rvs complex; r 1335 10 fwd complex; r 1335 10 rvs complex; r 1335 11 fwd complex; r 1335 11 rvs complex; r 1335 12 fwd complex; r 1335 12 rvs complex; r 1335 13 fwd complex; r 1335 13 rvs complex; r 1335 14 fwd complex; r 1335 14 rvs complex; r 1335 15 fwd complex; r 1335 15 rvs complex; r 1335 16 fwd complex; r 1335 16 rvs complex; r 1335 17 fwd complex; r 1335 17 rvs complex; r 1335 18 fwd complex; r 1335 18 rvs complex; r 1335 19 fwd complex; r 1335 19 rvs complex; r 1335 1 fwd complex; r 1335 1 rvs complex; r 1335 20 fwd complex; r 1335 20 rvs complex; r 1335 21 fwd complex; r 1335 21 rvs complex; r 1335 22 fwd complex; r 1335 22 rvs complex; r 1335 23 fwd complex; r 1335 23 rvs complex; r 1335 24 fwd complex; r 1335 24 rvs complex; r 1335 25 fwd complex; r 1335 25 rvs complex; r 1335 2 fwd complex; r 1335 2 rvs complex; r 1335 3 fwd complex; r 1335 3 rvs complex; r 1335 4 fwd complex; r 1335 4 rvs complex; r 1335 5 fwd complex; r 1335 5 rvs complex; r 1335 6 fwd complex; r 1335 6 rvs complex; r 1335 7 fwd complex; r 1335 7 rvs complex; r 1335 8 fwd complex; r 1335 8 rvs complex; r 1335 9 fwd complex; r 1335 9 rvs complex; r 1336 10 fwd complex; r 1336 10 rvs complex; r 1336 11 fwd complex; r 1336 11 rvs complex; r 1336 12 fwd complex; r 1336 12 rvs complex; r 1336 13 fwd complex; r 1336 13 rvs complex; r 1336 14 fwd complex; r 1336 14 rvs complex; r 1336 15 fwd complex; r 1336 15 rvs complex; r 1336 16 fwd complex; r 1336 16 rvs complex; r 1336 17 fwd complex; r 1336 17 rvs complex; r 1336 18 fwd complex; r 1336 18 rvs complex; r 1336 19 fwd complex; r 1336 19 rvs complex; r 1336 1 fwd complex; r 1336 1 rvs complex; r 1336 20 fwd complex; r 1336 20 rvs complex; r 1336 21 fwd complex; r 1336 21 rvs complex; r 1336 22 fwd complex; r 1336 22 rvs complex; r 1336 23 fwd complex; r 1336 23 rvs complex; r 1336 24 fwd complex; r 1336 24 rvs complex; r 1336 25 fwd complex; r 1336 25 rvs complex; r 1336 2 fwd complex; r 1336 2 rvs complex; r 1336 3 fwd complex; r 1336 3 rvs complex; r 1336 4 fwd complex; r 1336 4 rvs complex; r 1336 5 fwd complex; r 1336 5 rvs complex; r 1336 6 fwd complex; r 1336 6 rvs complex; r 1336 7 fwd complex; r 1336 7 rvs complex; r 1336 8 fwd complex; r 1336 8 rvs complex; r 1336 9 fwd complex; r 1336 9 rvs complex; r 1337 10 fwd complex; r 1337 10 rvs complex; r 1337 11 fwd complex; r 1337 11 rvs complex; r 1337 12 fwd complex; r 1337 12 rvs complex; r 1337 13 fwd complex; r 1337 13 rvs complex; r 1337 14 fwd complex; r 1337 14 rvs complex; r 1337 15 fwd complex; r 1337 15 rvs complex.
Boundary reactions, cytoplasm, leaves the system: r 1337 16 fwd complex; r 1337 16 rvs complex; r 1337 17 fwd complex; r 1337 17 rvs complex; r 1337 18 fwd complex; r 1337 18 rvs complex; r 1337 19 fwd complex; r 1337 19 rvs complex; r 1337 1 fwd complex; r 1337 1 rvs complex; r 1337 20 fwd complex; r 1337 20 rvs complex; r 1337 21 fwd complex; r 1337 21 rvs complex; r 1337 22 fwd complex; r 1337 22 rvs complex; r 1337 23 fwd complex; r 1337 23 rvs complex; r 1337 24 fwd complex; r 1337 24 rvs complex; r 1337 25 fwd complex; r 1337 25 rvs complex; r 1337 2 fwd complex; r 1337 2 rvs complex; r 1337 3 fwd complex; r 1337 3 rvs complex; r 1337 4 fwd complex; r 1337 4 rvs complex; r 1337 5 fwd complex; r 1337 5 rvs complex; r 1337 6 fwd complex; r 1337 6 rvs complex; r 1337 7 fwd complex; r 1337 7 rvs complex; r 1337 8 fwd complex; r 1337 8 rvs complex; r 1337 9 fwd complex; r 1337 9 rvs complex; r 1338 10 fwd complex; r 1338 10 rvs complex; r 1338 11 fwd complex; r 1338 11 rvs complex; r 1338 12 fwd complex; r 1338 12 rvs complex; r 1338 13 fwd complex; r 1338 13 rvs complex; r 1338 14 fwd complex; r 1338 14 rvs complex; r 1338 15 fwd complex; r 1338 15 rvs complex; r 1338 16 fwd complex; r 1338 16 rvs complex; r 1338 17 fwd complex; r 1338 17 rvs complex; r 1338 18 fwd complex; r 1338 18 rvs complex; r 1338 19 fwd complex; r 1338 19 rvs complex; r 1338 1 fwd complex; r 1338 1 rvs complex; r 1338 20 fwd complex; r 1338 20 rvs complex; r 1338 21 fwd complex; r 1338 21 rvs complex; r 1338 22 fwd complex; r 1338 22 rvs complex; r 1338 23 fwd complex; r 1338 23 rvs complex; r 1338 24 fwd complex; r 1338 24 rvs complex; r 1338 25 fwd complex; r 1338 25 rvs complex; r 1338 2 fwd complex; r 1338 2 rvs complex; r 1338 3 fwd complex; r 1338 3 rvs complex; r 1338 4 fwd complex; r 1338 4 rvs complex; r 1338 5 fwd complex; r 1338 5 rvs complex; r 1338 6 fwd complex; r 1338 6 rvs complex; r 1338 7 fwd complex; r 1338 7 rvs complex; r 1338 8 fwd complex; r 1338 8 rvs complex; r 1338 9 fwd complex; r 1338 9 rvs complex; r 1339 10 fwd complex; r 1339 10 rvs complex; r 1339 11 fwd complex; r 1339 11 rvs complex; r 1339 12 fwd complex; r 1339 12 rvs complex; r 1339 13 fwd complex; r 1339 13 rvs complex; r 1339 14 fwd complex; r 1339 14 rvs complex; r 1339 15 fwd complex; r 1339 15 rvs complex; r 1339 16 fwd complex; r 1339 16 rvs complex; r 1339 17 fwd complex; r 1339 17 rvs complex; r 1339 18 fwd complex; r 1339 18 rvs complex; r 1339 19 fwd complex; r 1339 19 rvs complex; r 1339 1 fwd complex; r 1339 1 rvs complex; r 1339 20 fwd complex; r 1339 20 rvs complex; r 1339 21 fwd complex; r 1339 21 rvs complex; r 1339 22 fwd complex; r 1339 22 rvs complex; r 1339 23 fwd complex; r 1339 23 rvs complex; r 1339 24 fwd complex; r 1339 24 rvs complex; r 1339 25 fwd complex; r 1339 25 rvs complex; r 1339 2 fwd complex; r 1339 2 rvs complex; r 1339 3 fwd complex; r 1339 3 rvs complex; r 1339 4 fwd complex; r 1339 4 rvs complex; r 1339 5 fwd complex; r 1339 5 rvs complex; r 1339 6 fwd complex; r 1339 6 rvs complex; r 1339 7 fwd complex; r 1339 7 rvs complex; r 1339 8 fwd complex; r 1339 8 rvs complex; r 1339 9 fwd complex; r 1339 9 rvs complex; r 1340 1 complex; r 1340 10 complex; r 1340 11 complex; r 1340 12 complex; r 1340 13 complex; r 1340 14 complex; r 1340 15 complex; r 1340 16 complex; r 1340 2 complex; r 1340 3 complex; r 1340 4 complex; r 1340 5 complex.
Boundary reactions, cytoplasm, leaves the system: r 1340 6 complex; r 1340 7 complex; r 1340 8 complex; r 1340 9 complex; r 1341 1 fwd complex; r 1341 1 rvs complex; r 1341 2 fwd complex; r 1341 2 rvs complex; r 1342 1 complex; r 1342 10 complex; r 1342 11 complex; r 1342 12 complex; r 1342 13 complex; r 1342 14 complex; r 1342 15 complex; r 1342 16 complex; r 1342 17 complex; r 1342 18 complex; r 1342 19 complex; r 1342 2 complex; r 1342 20 complex; r 1342 21 complex; r 1342 22 complex; r 1342 23 complex; r 1342 24 complex; r 1342 25 complex; r 1342 26 complex; r 1342 27 complex; r 1342 28 complex; r 1342 29 complex; r 1342 3 complex; r 1342 4 complex; r 1342 5 complex; r 1342 6 complex; r 1342 7 complex; r 1342 8 complex; r 1342 9 complex; r 1343 10 fwd complex; r 1343 10 rvs complex; r 1343 11 fwd complex; r 1343 11 rvs complex; r 1343 12 fwd complex; r 1343 12 rvs complex; r 1343 13 fwd complex; r 1343 13 rvs complex; r 1343 14 fwd complex; r 1343 14 rvs complex; r 1343 15 fwd complex; r 1343 15 rvs complex; r 1343 16 fwd complex; r 1343 16 rvs complex; r 1343 17 fwd complex; r 1343 17 rvs complex; r 1343 18 fwd complex; r 1343 18 rvs complex; r 1343 19 fwd complex; r 1343 19 rvs complex; r 1343 1 fwd complex; r 1343 1 rvs complex; r 1343 20 fwd complex; r 1343 20 rvs complex; r 1343 21 fwd complex; r 1343 21 rvs complex; r 1343 22 fwd complex; r 1343 22 rvs complex; r 1343 23 fwd complex; r 1343 23 rvs complex; r 1343 24 fwd complex; r 1343 24 rvs complex; r 1343 25 fwd complex; r 1343 25 rvs complex; r 1343 2 fwd complex; r 1343 2 rvs complex; r 1343 3 fwd complex; r 1343 3 rvs complex; r 1343 4 fwd complex; r 1343 4 rvs complex; r 1343 5 fwd complex; r 1343 5 rvs complex; r 1343 6 fwd complex; r 1343 6 rvs complex; r 1343 7 fwd complex; r 1343 7 rvs complex; r 1343 8 fwd complex; r 1343 8 rvs complex; r 1343 9 fwd complex; r 1343 9 rvs complex; r 1344 10 fwd complex; r 1344 10 rvs complex; r 1344 11 fwd complex; r 1344 11 rvs complex; r 1344 12 fwd complex; r 1344 12 rvs complex; r 1344 13 fwd complex; r 1344 13 rvs complex; r 1344 14 fwd complex; r 1344 14 rvs complex; r 1344 15 fwd complex; r 1344 15 rvs complex; r 1344 16 fwd complex; r 1344 16 rvs complex; r 1344 17 fwd complex; r 1344 17 rvs complex; r 1344 18 fwd complex; r 1344 18 rvs complex; r 1344 19 fwd complex; r 1344 19 rvs complex; r 1344 1 fwd complex; r 1344 1 rvs complex; r 1344 20 fwd complex; r 1344 20 rvs complex; r 1344 21 fwd complex; r 1344 21 rvs complex; r 1344 22 fwd complex; r 1344 22 rvs complex; r 1344 23 fwd complex; r 1344 23 rvs complex; r 1344 24 fwd complex; r 1344 24 rvs complex; r 1344 25 fwd complex; r 1344 25 rvs complex; r 1344 2 fwd complex; r 1344 2 rvs complex; r 1344 3 fwd complex; r 1344 3 rvs complex; r 1344 4 fwd complex; r 1344 4 rvs complex; r 1344 5 fwd complex; r 1344 5 rvs complex; r 1344 6 fwd complex; r 1344 6 rvs complex; r 1344 7 fwd complex; r 1344 7 rvs complex; r 1344 8 fwd complex; r 1344 8 rvs complex; r 1344 9 fwd complex; r 1344 9 rvs complex; r 1345 1 complex; r 1345 10 complex; r 1345 11 complex; r 1345 12 complex; r 1345 13 complex; r 1345 14 complex; r 1345 15 complex; r 1345 16 complex; r 1345 17 complex; r 1345 18 complex; r 1345 19 complex; r 1345 2 complex; r 1345 20 complex.
Boundary reactions, cytoplasm, leaves the system: r 1345 21 complex; r 1345 22 complex; r 1345 23 complex; r 1345 3 complex; r 1345 4 complex; r 1345 5 complex; r 1345 6 complex; r 1345 7 complex; r 1345 8 complex; r 1345 9 complex; r 1346 1 fwd complex; r 1346 1 rvs complex; r 1346 2 fwd complex; r 1346 2 rvs complex; r 1346 3 fwd complex; r 1346 3 rvs complex; r 1346 4 fwd complex; r 1346 4 rvs complex; r 1346 5 fwd complex; r 1346 5 rvs complex; r 1346 6 fwd complex; r 1346 6 rvs complex; r 1346 7 fwd complex; r 1346 7 rvs complex; r 1347 1 fwd complex; r 1347 1 rvs complex; r 1347 2 fwd complex; r 1347 2 rvs complex; r 1348 1 complex; r 1348 2 complex; r 1349 complex; r 1350 10 fwd complex; r 1350 10 rvs complex; r 1350 11 fwd complex; r 1350 11 rvs complex; r 1350 12 fwd complex; r 1350 12 rvs complex; r 1350 13 fwd complex; r 1350 13 rvs complex; r 1350 14 fwd complex; r 1350 14 rvs complex; r 1350 15 fwd complex; r 1350 15 rvs complex; r 1350 16 fwd complex; r 1350 16 rvs complex; r 1350 17 fwd complex; r 1350 17 rvs complex; r 1350 18 fwd complex; r 1350 18 rvs complex; r 1350 19 fwd complex; r 1350 19 rvs complex; r 1350 1 fwd complex; r 1350 1 rvs complex; r 1350 20 fwd complex; r 1350 20 rvs complex; r 1350 21 fwd complex; r 1350 21 rvs complex; r 1350 22 fwd complex; r 1350 22 rvs complex; r 1350 23 fwd complex; r 1350 23 rvs complex; r 1350 24 fwd complex; r 1350 24 rvs complex; r 1350 25 fwd complex; r 1350 25 rvs complex; r 1350 2 fwd complex; r 1350 2 rvs complex; r 1350 3 fwd complex; r 1350 3 rvs complex; r 1350 4 fwd complex; r 1350 4 rvs complex; r 1350 5 fwd complex; r 1350 5 rvs complex; r 1350 6 fwd complex; r 1350 6 rvs complex; r 1350 7 fwd complex; r 1350 7 rvs complex; r 1350 8 fwd complex; r 1350 8 rvs complex; r 1350 9 fwd complex; r 1350 9 rvs complex; r 1351 1 complex; r 1351 2 complex; r 1351 3 complex; r 1351 4 complex; r 1351 5 complex; r 1351 6 complex; r 1352 1 fwd complex; r 1352 1 rvs complex; r 1352 2 fwd complex; r 1352 2 rvs complex; r 1353 1 complex; r 1353 2 complex; r 1353 3 complex; r 1353 4 complex; r 1354 1 complex; r 1354 10 complex; r 1354 11 complex; r 1354 12 complex; r 1354 13 complex; r 1354 14 complex; r 1354 15 complex; r 1354 16 complex; r 1354 17 complex; r 1354 18 complex; r 1354 19 complex; r 1354 2 complex; r 1354 20 complex; r 1354 21 complex; r 1354 22 complex; r 1354 23 complex; r 1354 24 complex; r 1354 25 complex; r 1354 26 complex; r 1354 27 complex; r 1354 28 complex; r 1354 29 complex; r 1354 3 complex; r 1354 30 complex; r 1354 31 complex; r 1354 4 complex; r 1354 5 complex; r 1354 6 complex; r 1354 7 complex; r 1354 8 complex; r 1354 9 complex; r 1355 10 fwd complex; r 1355 10 rvs complex; r 1355 11 fwd complex; r 1355 11 rvs complex; r 1355 12 fwd complex; r 1355 12 rvs complex; r 1355 13 fwd complex; r 1355 13 rvs complex; r 1355 14 fwd complex; r 1355 14 rvs complex; r 1355 15 fwd complex; r 1355 15 rvs complex; r 1355 16 fwd complex; r 1355 16 rvs complex; r 1355 17 fwd complex; r 1355 17 rvs complex; r 1355 18 fwd complex; r 1355 18 rvs complex; r 1355 19 fwd complex; r 1355 19 rvs complex; r 1355 1 fwd complex; r 1355 1 rvs complex; r 1355 20 fwd complex; r 1355 20 rvs complex.
Boundary reactions, cytoplasm, leaves the system: r 1355 21 fwd complex; r 1355 21 rvs complex; r 1355 22 fwd complex; r 1355 22 rvs complex; r 1355 23 fwd complex; r 1355 23 rvs complex; r 1355 24 fwd complex; r 1355 24 rvs complex; r 1355 25 fwd complex; r 1355 25 rvs complex; r 1355 2 fwd complex; r 1355 2 rvs complex; r 1355 3 fwd complex; r 1355 3 rvs complex; r 1355 4 fwd complex; r 1355 4 rvs complex; r 1355 5 fwd complex; r 1355 5 rvs complex; r 1355 6 fwd complex; r 1355 6 rvs complex; r 1355 7 fwd complex; r 1355 7 rvs complex; r 1355 8 fwd complex; r 1355 8 rvs complex; r 1355 9 fwd complex; r 1355 9 rvs complex; r 1356 1 complex; r 1356 10 complex; r 1356 11 complex; r 1356 12 complex; r 1356 13 complex; r 1356 14 complex; r 1356 15 complex; r 1356 16 complex; r 1356 17 complex; r 1356 18 complex; r 1356 19 complex; r 1356 2 complex; r 1356 20 complex; r 1356 21 complex; r 1356 22 complex; r 1356 23 complex; r 1356 24 complex; r 1356 25 complex; r 1356 26 complex; r 1356 27 complex; r 1356 28 complex; r 1356 3 complex; r 1356 4 complex; r 1356 5 complex; r 1356 6 complex; r 1356 7 complex; r 1356 8 complex; r 1356 9 complex; r 1357 1 complex; r 1357 10 complex; r 1357 11 complex; r 1357 12 complex; r 1357 13 complex; r 1357 14 complex; r 1357 15 complex; r 1357 16 complex; r 1357 17 complex; r 1357 18 complex; r 1357 19 complex; r 1357 2 complex; r 1357 20 complex; r 1357 21 complex; r 1357 22 complex; r 1357 23 complex; r 1357 24 complex; r 1357 25 complex; r 1357 26 complex; r 1357 27 complex; r 1357 28 complex; r 1357 29 complex; r 1357 3 complex; r 1357 30 complex; r 1357 31 complex; r 1357 32 complex; r 1357 4 complex; r 1357 5 complex; r 1357 6 complex; r 1357 7 complex; r 1357 8 complex; r 1357 9 complex; r 1358 1 complex; r 1358 2 complex; r 1358 3 complex; r 1359 1 complex; r 1359 10 complex; r 1359 11 complex; r 1359 12 complex; r 1359 13 complex; r 1359 14 complex; r 1359 15 complex; r 1359 2 complex; r 1359 3 complex; r 1359 4 complex; r 1359 5 complex; r 1359 6 complex; r 1359 7 complex; r 1359 8 complex; r 1359 9 complex; r 1360 10 fwd complex; r 1360 10 rvs complex; r 1360 11 fwd complex; r 1360 11 rvs complex; r 1360 12 fwd complex; r 1360 12 rvs complex; r 1360 13 fwd complex; r 1360 13 rvs complex; r 1360 1 fwd complex; r 1360 1 rvs complex; r 1360 2 fwd complex; r 1360 2 rvs complex; r 1360 3 fwd complex; r 1360 3 rvs complex; r 1360 4 fwd complex; r 1360 4 rvs complex; r 1360 5 fwd complex; r 1360 5 rvs complex; r 1360 6 fwd complex; r 1360 6 rvs complex; r 1360 7 fwd complex; r 1360 7 rvs complex; r 1360 8 fwd complex; r 1360 8 rvs complex; r 1360 9 fwd complex; r 1360 9 rvs complex; r 1361 1 complex; r 1361 10 complex; r 1361 11 complex; r 1361 12 complex; r 1361 13 complex; r 1361 14 complex; r 1361 15 complex; r 1361 16 complex; r 1361 17 complex; r 1361 18 complex; r 1361 19 complex; r 1361 2 complex; r 1361 20 complex; r 1361 21 complex; r 1361 22 complex; r 1361 23 complex; r 1361 24 complex; r 1361 25 complex; r 1361 26 complex; r 1361 27 complex.
Boundary reactions, cytoplasm, leaves the system: r 1361 28 complex; r 1361 29 complex; r 1361 3 complex; r 1361 30 complex; r 1361 31 complex; r 1361 4 complex; r 1361 5 complex; r 1361 6 complex; r 1361 7 complex; r 1361 8 complex; r 1361 9 complex; r 1362 1 complex; r 1362 10 complex; r 1362 11 complex; r 1362 12 complex; r 1362 13 complex; r 1362 14 complex; r 1362 15 complex; r 1362 16 complex; r 1362 17 complex; r 1362 18 complex; r 1362 2 complex; r 1362 3 complex; r 1362 4 complex; r 1362 5 complex; r 1362 6 complex; r 1362 7 complex; r 1362 8 complex; r 1362 9 complex; r 1363 1 complex; r 1363 10 complex; r 1363 11 complex; r 1363 12 complex; r 1363 13 complex; r 1363 14 complex; r 1363 15 complex; r 1363 16 complex; r 1363 17 complex; r 1363 18 complex; r 1363 19 complex; r 1363 2 complex; r 1363 20 complex; r 1363 21 complex; r 1363 22 complex; r 1363 23 complex; r 1363 24 complex; r 1363 25 complex; r 1363 26 complex; r 1363 27 complex; r 1363 28 complex; r 1363 29 complex; r 1363 3 complex; r 1363 30 complex; r 1363 31 complex; r 1363 32 complex; r 1363 4 complex; r 1363 5 complex; r 1363 6 complex; r 1363 7 complex; r 1363 8 complex; r 1363 9 complex; r 1364 1 complex; r 1364 10 complex; r 1364 11 complex; r 1364 12 complex; r 1364 13 complex; r 1364 14 complex; r 1364 15 complex; r 1364 16 complex; r 1364 17 complex; r 1364 18 complex; r 1364 19 complex; r 1364 2 complex; r 1364 20 complex; r 1364 21 complex; r 1364 22 complex; r 1364 23 complex; r 1364 24 complex; r 1364 25 complex; r 1364 26 complex; r 1364 27 complex; r 1364 28 complex; r 1364 29 complex; r 1364 3 complex; r 1364 30 complex; r 1364 4 complex; r 1364 5 complex; r 1364 6 complex; r 1364 7 complex; r 1364 8 complex; r 1364 9 complex; r 1365 1 complex; r 1365 10 complex; r 1365 11 complex; r 1365 12 complex; r 1365 13 complex; r 1365 14 complex; r 1365 15 complex; r 1365 16 complex; r 1365 17 complex; r 1365 18 complex; r 1365 19 complex; r 1365 2 complex; r 1365 20 complex; r 1365 21 complex; r 1365 22 complex; r 1365 23 complex; r 1365 24 complex; r 1365 25 complex; r 1365 26 complex; r 1365 27 complex; r 1365 28 complex; r 1365 29 complex; r 1365 3 complex; r 1365 30 complex; r 1365 31 complex; r 1365 32 complex; r 1365 33 complex; r 1365 4 complex; r 1365 5 complex; r 1365 6 complex; r 1365 7 complex; r 1365 8 complex; r 1365 9 complex; r 1366 1 complex; r 1366 2 complex; r 1367 1 complex; r 1367 10 complex; r 1367 11 complex; r 1367 12 complex; r 1367 13 complex; r 1367 14 complex; r 1367 15 complex; r 1367 16 complex; r 1367 17 complex; r 1367 18 complex; r 1367 19 complex; r 1367 2 complex; r 1367 20 complex; r 1367 21 complex; r 1367 22 complex; r 1367 23 complex; r 1367 24 complex; r 1367 25 complex; r 1367 26 complex; r 1367 27 complex; r 1367 28 complex; r 1367 29 complex; r 1367 3 complex; r 1367 30 complex.
Boundary reactions, cytoplasm, leaves the system: r 1367 31 complex; r 1367 32 complex; r 1367 4 complex; r 1367 5 complex; r 1367 6 complex; r 1367 7 complex; r 1367 8 complex; r 1367 9 complex; r 1368 1 complex; r 1368 10 complex; r 1368 11 complex; r 1368 12 complex; r 1368 13 complex; r 1368 14 complex; r 1368 15 complex; r 1368 16 complex; r 1368 17 complex; r 1368 18 complex; r 1368 19 complex; r 1368 2 complex; r 1368 20 complex; r 1368 21 complex; r 1368 22 complex; r 1368 23 complex; r 1368 24 complex; r 1368 25 complex; r 1368 26 complex; r 1368 27 complex; r 1368 28 complex; r 1368 29 complex; r 1368 3 complex; r 1368 30 complex; r 1368 4 complex; r 1368 5 complex; r 1368 6 complex; r 1368 7 complex; r 1368 8 complex; r 1368 9 complex; r 1369 1 complex; r 1369 10 complex; r 1369 11 complex; r 1369 12 complex; r 1369 13 complex; r 1369 14 complex; r 1369 15 complex; r 1369 16 complex; r 1369 17 complex; r 1369 18 complex; r 1369 19 complex; r 1369 2 complex; r 1369 20 complex; r 1369 21 complex; r 1369 22 complex; r 1369 23 complex; r 1369 24 complex; r 1369 25 complex; r 1369 26 complex; r 1369 27 complex; r 1369 28 complex; r 1369 29 complex; r 1369 3 complex; r 1369 30 complex; r 1369 31 complex; r 1369 4 complex; r 1369 5 complex; r 1369 6 complex; r 1369 7 complex; r 1369 8 complex; r 1369 9 complex; r 1370 1 complex; r 1370 10 complex; r 1370 11 complex; r 1370 12 complex; r 1370 13 complex; r 1370 14 complex; r 1370 15 complex; r 1370 16 complex; r 1370 2 complex; r 1370 3 complex; r 1370 4 complex; r 1370 5 complex; r 1370 6 complex; r 1370 7 complex; r 1370 8 complex; r 1370 9 complex; r 1371 1 complex; r 1371 10 complex; r 1371 11 complex; r 1371 12 complex; r 1371 13 complex; r 1371 14 complex; r 1371 15 complex; r 1371 16 complex; r 1371 17 complex; r 1371 18 complex; r 1371 19 complex; r 1371 2 complex; r 1371 20 complex; r 1371 21 complex; r 1371 22 complex; r 1371 23 complex; r 1371 24 complex; r 1371 25 complex; r 1371 26 complex; r 1371 27 complex; r 1371 28 complex; r 1371 29 complex; r 1371 3 complex; r 1371 30 complex; r 1371 31 complex; r 1371 4 complex; r 1371 5 complex; r 1371 6 complex; r 1371 7 complex; r 1371 8 complex; r 1371 9 complex; r 1372 1 fwd complex; r 1372 1 rvs complex; r 1372 2 fwd complex; r 1372 2 rvs complex; r 1373 1 complex; r 1373 10 complex; r 1373 11 complex; r 1373 12 complex; r 1373 13 complex; r 1373 14 complex; r 1373 15 complex; r 1373 16 complex; r 1373 17 complex; r 1373 18 complex; r 1373 19 complex; r 1373 2 complex; r 1373 20 complex; r 1373 21 complex; r 1373 22 complex; r 1373 23 complex; r 1373 24 complex; r 1373 25 complex; r 1373 26 complex; r 1373 27 complex; r 1373 28 complex; r 1373 29 complex; r 1373 3 complex; r 1373 30 complex; r 1373 31 complex; r 1373 4 complex; r 1373 5 complex; r 1373 6 complex; r 1373 7 complex; r 1373 8 complex.
Boundary reactions, cytoplasm, leaves the system: r 1373 9 complex; r 1374 1 complex; r 1374 10 complex; r 1374 11 complex; r 1374 12 complex; r 1374 13 complex; r 1374 14 complex; r 1374 15 complex; r 1374 16 complex; r 1374 17 complex; r 1374 18 complex; r 1374 19 complex; r 1374 2 complex; r 1374 20 complex; r 1374 21 complex; r 1374 22 complex; r 1374 23 complex; r 1374 24 complex; r 1374 25 complex; r 1374 26 complex; r 1374 27 complex; r 1374 28 complex; r 1374 29 complex; r 1374 3 complex; r 1374 4 complex; r 1374 5 complex; r 1374 6 complex; r 1374 7 complex; r 1374 8 complex; r 1374 9 complex; r 1375 1 complex; r 1375 10 complex; r 1375 11 complex; r 1375 12 complex; r 1375 13 complex; r 1375 14 complex; r 1375 15 complex; r 1375 16 complex; r 1375 17 complex; r 1375 18 complex; r 1375 19 complex; r 1375 2 complex; r 1375 20 complex; r 1375 21 complex; r 1375 22 complex; r 1375 23 complex; r 1375 24 complex; r 1375 25 complex; r 1375 26 complex; r 1375 27 complex; r 1375 28 complex; r 1375 29 complex; r 1375 3 complex; r 1375 30 complex; r 1375 31 complex; r 1375 4 complex; r 1375 5 complex; r 1375 6 complex; r 1375 7 complex; r 1375 8 complex; r 1375 9 complex; r 1376 1 complex; r 1376 10 complex; r 1376 11 complex; r 1376 12 complex; r 1376 13 complex; r 1376 14 complex; r 1376 15 complex; r 1376 16 complex; r 1376 17 complex; r 1376 18 complex; r 1376 19 complex; r 1376 2 complex; r 1376 20 complex; r 1376 21 complex; r 1376 22 complex; r 1376 23 complex; r 1376 24 complex; r 1376 25 complex; r 1376 26 complex; r 1376 27 complex; r 1376 28 complex; r 1376 29 complex; r 1376 3 complex; r 1376 30 complex; r 1376 4 complex; r 1376 5 complex; r 1376 6 complex; r 1376 7 complex; r 1376 8 complex; r 1376 9 complex; r 1377 1 complex; r 1377 10 complex; r 1377 11 complex; r 1377 12 complex; r 1377 13 complex; r 1377 14 complex; r 1377 15 complex; r 1377 16 complex; r 1377 17 complex; r 1377 18 complex; r 1377 19 complex; r 1377 2 complex; r 1377 20 complex; r 1377 21 complex; r 1377 22 complex; r 1377 23 complex; r 1377 24 complex; r 1377 25 complex; r 1377 26 complex; r 1377 27 complex; r 1377 28 complex; r 1377 29 complex; r 1377 3 complex; r 1377 30 complex; r 1377 31 complex; r 1377 32 complex; r 1377 4 complex; r 1377 5 complex; r 1377 6 complex; r 1377 7 complex; r 1377 8 complex; r 1377 9 complex; r 1378 1 complex; r 1378 10 complex; r 1378 11 complex; r 1378 12 complex; r 1378 13 complex; r 1378 14 complex; r 1378 15 complex; r 1378 16 complex; r 1378 17 complex; r 1378 18 complex; r 1378 19 complex; r 1378 2 complex; r 1378 20 complex; r 1378 21 complex; r 1378 22 complex; r 1378 23 complex; r 1378 24 complex; r 1378 25 complex; r 1378 26 complex; r 1378 27 complex; r 1378 28 complex; r 1378 29 complex; r 1378 3 complex; r 1378 30 complex; r 1378 31 complex; r 1378 32 complex; r 1378 4 complex.